# Phosphotransferase system (PTS) - Rhizobium rhizogenes K599
KEGG pathway aro02060
Organism: Rhizobium rhizogenes K599 (Prokaryotes > Bacteria > Alphaproteobacteria > Rhizobium)
The steps and any description are KEGG's general ones. This genome's genes are matched to them by orthology.
Class: Environmental Information Processing > Membrane transport

## Interactions and regulation (reference wiring, genes placed by orthology)
* B0909_26370 [ptsH] activates B0909_26375 [manXa] by phosphorylation.
* B0909_26375 [manXa] is linked to D-Mannose 6-phosphate (relation type not given).
* D-Mannose is linked to B0909_26375 [manXa] (relation type not given).
* Nitrogen is linked to ptsN (relation type not given).

## Genes
* B0909_26370: HPr family phosphocarrier protein [K02784]
* B0909_26375: PTS sugar transporter subunit IIA [K02793; EC 2.7.1.191]
* ptsP (B0909_16930): phosphoenolpyruvate--protein phosphotransferase [K08484; EC 2.7.3.9]
* ptsN (B0909_11815): PTS IIA-like nitrogen-regulatory protein PtsN [K02806; EC 2.7.1.-]
